One subsystem of 256466.0 (lanl/friendlyNets), a genome-scale metabolic model of Pseudomonas japonica: 9 reactions and 8 genes.
The model file names no subsystems; reactions are grouped by the subsystem or pathway that their identifiers have in BiGG, VMH, KEGG or MetaCyc, so a group may be only a fragment of its pathway.

1. L-lysine carboxy-lyase (cadaverine-forming), EC 4.1.1.18
   L-Lysine + H+ => Cadaverine + CO2  (cytosol)
   Genes: SNS70349.1

2. L-lysine,NADPH:oxygen oxidoreductase (6-hydroxylating), EC 1.14.13.59
   NADPH + O2 + L-Lysine => N6-Hydroxy-L-lysine + H2O + NADP  (cytosol)
   Genes: SNT22051.1

3. Acetyl-CoA:N6-hydroxy-L-lysine 6-acetyltransferase, EC 2.3.1.102
   Acetyl-CoA + N6-Hydroxy-L-lysine => N6-Acetyl-N6-hydroxylysine + CoA  (cytosol)
   Genes: SNT22073.1

4. L-Lysine 2,3-aminomutase, EC 5.4.3.2
   L-Lysine <=> L-beta-Lysine  (cytosol)
   Genes: SNS87855.1

5. L-Pipecolate:oxygen 1,6-oxidoreductase, EC 1.5.3.7
   L-Pipecolate + O2 => delta1-Piperideine-6-L-carboxylate + H2O2 + H+  (cytosol)
   Genes: SNS15451.1

6. L-Lysine:oxygen 2-oxidoreductase (decarboxylating), EC 1.13.12.2
   O2 + L-Lysine => 5-Aminopentanamide + H2O + CO2  (cytosol)
   Genes: SNS75718.1

7. 5-Aminopentanamide amidohydrolase, EC 3.5.1.30
   H2O + 5-Aminopentanamide => NH3 + 5-Aminopentanoate  (cytosol)
   Genes: SNS75696.1

8. 5-Aminopentanoate:2-oxoglutarate aminotransferase, EC 2.6.1.48
   5-Aminopentanoate + 2-Oxoglutarate <=> 5-Oxopentanoate + L-Glutamate  (cytosol)
   Genes: SNS02539.1

9. 6-Amino-2-oxohexanoate cyclation
   2-Oxo-6-aminocaproate => delta1-Piperideine-2-carboxylate + H2O + H+  (cytosol)

Subsystem: Lysine degradation